A KEGG organism pathway
Organism: Alteromonas sp. RKMC-009 (Prokaryotes > Bacteria > other Gammaproteobacteria > Alteromonas)
Derived from the reference map by orthology, which does not show that the pathway is active here.

[Reactions]
* Succinate + Quinone => Fumarate + Hydroquinone. Quinone + Succinate <=> Hydroquinone + Fumarate (R02164, EC 1.3.5.1). Catalysed by succinate dehydrogenase flavoprotein subunit: sdhA (DS731_10425); succinate dehydrogenase iron-sulfur subunit: DS731_10430; succinate dehydrogenase cytochrome b subunit: sdhC (DS731_16490), sdhC (DS731_10415); succinate dehydrogenase membrane anchor subunit: sdhD (DS731_16485), sdhD (DS731_10420).

[Other genes on the map]
* DS731_19895: NAD(P)/FAD-dependent oxidoreductase [K03885; EC 1.6.5.9]
* petA (DS731_04330): ubiquinol-cytochrome c reductase iron-sulfur subunit [K00411; EC 7.1.1.8]
* DS731_04335: cytochrome b [K00412]
* DS731_04340: cytochrome c1 [K00413]
* DS731_17235: protoheme IX farnesyltransferase [K02257; EC 2.5.1.141]
* DS731_21150: protoheme IX farnesyltransferase [K02257; EC 2.5.1.141]
* cyoD (DS731_17230): cytochrome o ubiquinol oxidase subunit IV [K02300]
* DS731_21175: cytochrome c oxidase subunit 3 [K02276; EC 7.1.1.9]
* ctaD (DS731_21185): cytochrome c oxidase subunit I [K02274; EC 7.1.1.9]
* ctaD (DS731_21840): cytochrome c oxidase subunit I [K15408; EC 7.1.1.9]
* coxB (DS731_21190): cytochrome c oxidase subunit II [K02275; EC 7.1.1.9]
* coxB (DS731_21845): cytochrome c oxidase subunit II [K02275; EC 7.1.1.9]
* DS731_21180: cytochrome c oxidase assembly protein [K02258]
* DS731_21155: heme A synthase [K02259; EC 1.17.99.9]
* ccoN (DS731_11170): cytochrome-c oxidase, cbb3-type subunit I [K00404; EC 7.1.1.9]
* ccoO (DS731_11175): cytochrome-c oxidase, cbb3-type subunit II [K00405]
* DS731_11180: cbb3-type cytochrome oxidase subunit 3 [K00407]
* ccoP (DS731_11185): cytochrome-c oxidase, cbb3-type subunit III [K00406]
* cyoC (DS731_17225): cytochrome o ubiquinol oxidase subunit III [K02299]
* cyoB (DS731_17220): cytochrome o ubiquinol oxidase subunit I [K02298; EC 7.1.1.3]
* cyoA (DS731_17215): ubiquinol oxidase subunit II [K02297; EC 7.1.1.3]
* DS731_01040: cytochrome ubiquinol oxidase subunit I [K00425; EC 7.1.1.7]
* DS731_19760: cytochrome bd-I ubiquinol oxidase subunit CydA [K00425; EC 7.1.1.7]
* DS731_21910: cytochrome ubiquinol oxidase subunit I [K00425; EC 7.1.1.7]
* cydB (DS731_01045): cytochrome d ubiquinol oxidase subunit II [K00426; EC 7.1.1.7]
* cydB (DS731_19755): cytochrome d ubiquinol oxidase subunit II [K00426; EC 7.1.1.7]
* DS731_21915: cytochrome d ubiquinol oxidase subunit II [K00426; EC 7.1.1.7]
* cydX (DS731_19750): cytochrome bd-I oxidase subunit CydX [K00424; EC 7.1.1.7]
* atpA (DS731_21530): F0F1 ATP synthase subunit alpha [K02111; EC 7.1.2.2, 7.2.2.1]
* atpD (DS731_21520): F0F1 ATP synthase subunit beta [K02112; EC 7.1.2.2, 7.2.2.1]
* atpG (DS731_21525): F0F1 ATP synthase subunit gamma [K02115]
* atpH (DS731_21535): F0F1 ATP synthase subunit delta [K02113]
* atpC (DS731_21515): F0F1 ATP synthase subunit epsilon [K02114]
* atpB (DS731_21550): F0F1 ATP synthase subunit A [K02108]
* atpF (DS731_21540): F0F1 ATP synthase subunit B [K02109]
* atpE (DS731_21545): F0F1 ATP synthase subunit C [K02110]
* DS731_02240: inorganic diphosphatase [K01507; EC 3.6.1.1]
* ppk1 (DS731_04695): polyphosphate kinase 1 [K00937; EC 2.7.4.1]

This pathway is Oxidative phosphorylation - Alteromonas sp. RKMC-009.
KEGG pathway alr00190
Class: Metabolism > Energy metabolism

[Modules complete in this genome]
* Cytochrome c oxidase, cbb3-type (M00156)
* Cytochrome bd ubiquinol oxidase (M00153)
* Succinate dehydrogenase, prokaryotes (M00149)
* Cytochrome bc1 complex respiratory unit (M00151)
* Cytochrome c oxidase, prokaryotes (M00155)
* Cytochrome o ubiquinol oxidase (M00417)
* F-type ATPase, prokaryotes and chloroplasts (M00157)
